1496.17315.PATRIC.KEGGprot.bhi (csbl/cdifficile_diet_interactions): Pentose phosphate pathway
Organism: an organism or community that the file does not name
16 reactions and 35 genes.
The model file names no subsystems; reactions are grouped by the subsystem or pathway that their identifiers have in BiGG, VMH, KEGG or MetaCyc, so a group may be only a fragment of its pathway.
The model names genes by KEGG entries, such as pvl:AOB99_08105. These are probably homologs, not this organism's own genes.

- D-Ribose + ATP ⇌ ADP + H+ + ribose-5-phosphate in the cytosol. Ribokinase (EC 2.7.1.15), encoded by pvl:AOB99_08105 or mbj:KQ51_01759 or cdc:CD196_0315.
- ribose-5-phosphate ⇌ D-Ribulose5-phosphate in the cytosol. 5-phosphoribose isomerase (EC 5.3.1.6), encoded by cdf:CD630_23200 or cdf:CD630_34800 or hor:Hore_17930.
- D-Ribulose5-phosphate ⇌ D-Xylulose5-phosphate in the cytosol. Erythrose-4-Phosphate Epimerase (EC 5.1.3.1), encoded by cdf:CD630_23190 or cdf:CD630_25750 or ciu:G4D55_19145.
- D-Xylulose5-phosphate + alpha-D-Ribose 5-phosphate ⇌ Sedoheptulose7-phosphate + Glyceraldehyde3-phosphate in the cytosol. Transketolase (EC 2.2.1.1), encoded by rfa:A3L23_04943 or cdf:CD630_34600 or apv:Apar_0129 or cdf:CD630_34590 or cdf:CD630_23210 or cdf:CD630_23220.
- D-Xylulose5-phosphate + D-Erythrose4-phosphate ⇌ Glyceraldehyde3-phosphate + 6-O-phosphonato-beta-D-fructofuranose in the cytosol. D-Fructose 6-phosphate:D-glyceraldehyde-3-phosphate glycolaldehyde transferase (EC 2.2.1.1), encoded by rfa:A3L23_04943 or cdf:CD630_34600 or apv:Apar_0129 or cdf:CD630_34590 or cdf:CD630_23210 or cdf:CD630_23220.
- deoxyribose-5-phosphate ⇌ Acetaldehyde + Glyceraldehyde3-phosphate in the cytosol. 2-Deoxy-D-Ribose-5-Phosphate Acetaldehyde-Lyase (D-Glyceraldehyde-3-Phosphate-Forming) (EC 4.1.2.4), encoded by cdf:CD630_15020.
- Glyceraldehyde3-phosphate + Sedoheptulose7-phosphate ⇌ D-fructose-6-phosphate + D-Erythrose4-phosphate in the cytosol. Transaldolase (EC 2.2.1.2), encoded by pbq:C3V37_00130 or jeh:EJN90_09355 or cdf:CD630_23290.
- 2-Keto-3-deoxy-6-phosphogluconate ⇌ Pyruvate + Glyceraldehyde3-phosphate in the cytosol. 2-Dehydro-3-Deoxy-D-Gluconate-6-Phosphate D-Glyceraldehyde-3-Phosphate-Lyase (EC 4.1.2.-, 4.1.2.14), encoded by cdc:CD196_3441 or str:Sterm_0677.
- D-arabino-6-Phospho-hex-3-ulose ⇌ 6-O-phosphonato-beta-D-fructofuranose in the cytosol. D-Arabino-Hex-3-Ulose-6-Phosphate Isomerase (EC 5.3.1.27), encoded by mfv:Mfer_1158 or mthr:MSTHT_0838 or ast:Asulf_00165 or exm:U719_13050.
- 6-Phospho-D-gluconate + NADP ⇌ NADPH + CO2 + D-Ribulose5-phosphate in the cytosol. Phosphogluconate Dehydrogenase (Decarboxylating) (EC 1.1.1.351, 1.1.1.44), encoded by snu:SPNA45_01674 or mkr:MKOR_00050.
- ATP + ribose-5-phosphate ⇌ AMP + H+ + PRPP in the cytosol. 5-phosphoribose pyrophosphorylase (EC 2.7.6.1), encoded by cdf:CD630_35140.
- Ribose 1-phosphate ⇌ alpha-D-Ribose 5-phosphate in the cytosol. Phosphoglucomutase (EC 5.4.2.2, 5.4.2.7), encoded by cdf:CD630_27800 or cdf:CD630_15770 or salx:SALLE_v1c03860 or cdc:CD196_1083.
- ATP + 2-keto-3-deoxygluconate ⇌ 2-Dehydro-3-deoxy-D-galactonate 6-phosphate + ADP + H+ in the cytosol. ATP:2-dehydro-3-deoxy-D-gluconate 6-phosphotransferase (EC 2.7.1.45), encoded by cdc:CD196_3453.
- Glycerate + ATP ⇌ 2-Phospho-D-glycerate + ADP + H+ in the cytosol. ATP:(R)-glycerate 2-phosphotransferase (EC 2.7.1.-, 2.7.1.165, 2.7.1.31), encoded by cdc:CD196_2876 or caer:CSV91_07250.
- deoxyribose-1-phosphate ⇌ deoxyribose-5-phosphate in the cytosol. 2-Deoxy-D-ribose 1-phosphate 1,5-phosphomutase (EC 5.4.2.7), encoded by cdc:CD196_1083.
- deoxyribose-5-phosphate + ADP + H+ ⇌ Thyminose + ATP in the cytosol. Deoxyribokinase (EC 2.7.1.15), encoded by pvl:AOB99_08105 or mbj:KQ51_01759 or cdc:CD196_0315.